Chlorocyclohexane and chlorobenzene degradation in Streptococcus ratti
Subsystem of 1341.5 (emmamglass/ProbioticsAndWomensHealth), a genome-scale metabolic model of Streptococcus ratti. It holds 6 reactions and 2 genes.
The model file names no subsystems; reactions are grouped by the subsystem or pathway that their identifiers have in BiGG, VMH, KEGG or MetaCyc, so a group may be only a fragment of its pathway.
Identifiers like lgl:AO203_08880 are KEGG genes, often of other species, which seem to stand in for this genome's matching genes.

1. 4-carboxymethylenebut-2-en-4-olide lactonohydrolase (rxn38509_c), EC 3.1.1.45
   trans-4-Carboxymethylenebut-2-en-4-olide + H2O <-> Maleylacetate + H+  (cytosol)
   Genes: lgl:AO203_08880

2. 4-Carboxymethylenebut-2-en-4-olide lactonohydrolase (rxn38059_c), EC 3.1.1.45
   4-Carboxymethylenebut-2-en-4-olide + H2O <-> H+ + Maleylacetate  (cytosol)
   Genes: lgl:AO203_08880

3. 4-carboxymethylenebut-2-en-4-olide lactonohydrolase (rxn04650_c), EC 3.1.1.45
   2,5-Dichloro-carboxymethylenebut-2-en-4-olide + H2O -> 2,5-Dichloro-4-oxohex-2-enedioate + H+  (cytosol)
   Genes: lgl:AO203_08880

4. 2,3,5-trichlorodienelactone lactonohydrolase (rxn15998_c), EC 3.1.1.45
   2,3,5-Trichlorodienelactone + H2O -> 2,3,5-Trichloromaleylacetate + H+  (cytosol)
   Genes: lgl:AO203_08880

5. Protoanemonin lactonohydrolase (rxn03800_c), EC 3.1.1.45
   Protoanemonin + H2O <-> cis-Acetylacrylate + H+  (cytosol)
   Genes: lgl:AO203_08880

6. rxn03706 (rxn03706_c), EC 1.13.11.2
   4-Chlorocatechol + O2 -> 5-Chloro-2-hydroxymuconic semialdehyde + H+  (cytosol)
   Genes: ecas:ECBG_01523